One subsystem of 1321369.3 (emmamglass/PATHGENN), a genome-scale metabolic model of Staphylococcus aureus Bmb9393: 6 reactions and 5 genes.
The model file names no subsystems; reactions are grouped by the subsystem or pathway that their identifiers have in BiGG, VMH, KEGG or MetaCyc, so a group may be only a fragment of its pathway.
The model names genes by KEGG entries, such as sav:SAV2472. These are probably homologs, not this organism's own genes.

- (S,S)-2,3-Butanediol + NAD <=> NADH + H+ + ACTN in the cytosol. (S,S)-Butane-2,3-diol:NAD+ oxidoreductase (EC 1.1.1.76), encoded by sav:SAV2472 or sau:SA0122.
- ACTN + NAD <=> DTYL + NADH + H+ in the cytosol. Acetoin:NAD+ oxidoreductase (EC 1.1.1.-, 1.1.1.304, 1.1.1.5), encoded by sav:SAV2472 or sau:SA0122.
- (-)-acetoin + NAD <=> NADH + H+ + DTYL in the cytosol. (R)-Acetoin:NAD+ oxidoreductase (EC 1.1.1.303), encoded by sau:SA0122.
- BDOH + NAD <=> NADH + H+ + ACTN in the cytosol. (R,R)-Butane-2,3-diol:NAD+ oxidoreductase (EC 1.1.1.4), encoded by sau:SA0122.
- Butanal + NAD + CoA <=> NADH + H+ + Butyryl-CoA in the cytosol. butanal dehydrogenase (EC 1.2.1.10, 1.2.1.57, 1.2.1.87), encoded by sar:SAR0150.
- H+ + (2S)-2-hydroxy-2-methyl-3-oxobutanoate => CO2 + (-)-acetoin in the cytosol. (S)-2-Hydroxy-2-Methyl-3-Oxobutanoate Carboxy-Lyase (EC 4.1.1.5), encoded by sau:SA2007 or sau:SA2394.

Subsystem: Butanoate metabolism